Fatty acid elongation in Lactobacillus amylolyticus
Subsystem of Lactobacillus amylolyticus strain L6 (Tjmoutinho/Lactobacillus), a genome-scale metabolic model of Lactobacillus amylolyticus. It holds 6 reactions and 1 gene.
The model file names no subsystems; reactions are grouped by the subsystem or pathway that their identifiers have in BiGG, VMH, KEGG or MetaCyc, so a group may be only a fragment of its pathway.

- Acetyl-CoA + Hexanoyl-CoA <-> CoA + 3-Oxooctanoyl-CoA in the cytosol. Hexanoyl-CoA:acetyl-CoA C-acyltransferase (EC 2.3.1.16), encoded by 83683_._3_._peg_._1005.
- Acetyl-CoA + Octanoyl-CoA <-> CoA + 3-Oxodecanoyl-CoA in the cytosol. Octanoyl-CoA:acetyl-CoA C-acyltransferase (EC 2.3.1.16), encoded by 83683_._3_._peg_._1005.
- Acetyl-CoA + Myristoyl-CoA <-> CoA + 3-Oxopalmitoyl-CoA in the cytosol. myristoyl-CoA:acetylCoA C-myristoyltransferase (EC 2.3.1.155, 2.3.1.16), encoded by 83683_._3_._peg_._1005.
- Acetyl-CoA + Decanoyl-CoA <-> CoA + 3-Oxododecanoyl-CoA in the cytosol. Decanoyl-CoA:acetyl-CoA C-acyltransferase (EC 2.3.1.16), encoded by 83683_._3_._peg_._1005.
- Acetyl-CoA + Butyryl-CoA <-> CoA + 3-Oxohexanoyl-CoA in the cytosol. butanoyl-CoA:acetyl-CoA C-butanoyltransferase (EC 2.3.1.16, 2.3.1.9), encoded by 83683_._3_._peg_._1005 or 83683_._3_._peg_._1005.
- Acetyl-CoA + Lauroyl-CoA <-> CoA + 3-Oxotetradecanoyl-CoA in the cytosol. Lauroyl-CoA:acetyl-CoA C-acyltransferase (EC 2.3.1.16), encoded by 83683_._3_._peg_._1005.